Glycine, serine and threonine metabolism in Streptococcus pyogenes STAB901
Subsystem of 1440772.3 (emmamglass/Bacterial_Pathogens_GENRE_Database), a genome-scale metabolic model of Streptococcus pyogenes STAB901. It holds 6 reactions and 9 genes.
The model file names no subsystems; reactions are grouped by the subsystem or pathway that their identifiers have in BiGG, VMH, KEGG or MetaCyc, so a group may be only a fragment of its pathway.
Gene identifiers with a prefix, such as spg:SpyM3_0664, appear to be sequence matches in KEGG and can belong to other species.

- NAD + Dihydrolipolprotein <=> NADH + Lipoylprotein + H+ in the cytosol. dihydrolipoylprotein:NAD+ oxidoreductase (EC 1.8.1.4), encoded by spg:SpyM3_0664.
- Ectoine + H2O <=> (2S)-2-acetamido-4-aminobutanoate in the cytosol. R09800 (EC 3.5.4.44), encoded by cace:CACET_c38080 or bcl:ABC0020.
- phosphoserine + H2O => Phosphate + L-Serine in the cytosol. L-O-Phosphoserine phosphohydrolase (EC 3.1.3.3), encoded by obj:EIO64_02585 or pmg:P9301_05411.
- L-Serine + Tetrahydrofolate <=> H2O + Glycine + 5-10-Methylenetetrahydrofolate in the cytosol. 5,10-Methylenetetrahydrofolate:glycine hydroxymethyltransferase (EC 2.1.2.1), encoded by spyo:STAB901_04965.
- L-Serine => NH3 + Pyruvate in the cytosol. L-Serine Ammonia-Lyase (EC 4.2.1.13, 4.3.1.17, 4.3.1.19), encoded by spm:spyM18_2224 or spy:SPy_2190.
- 4-Phospho-L-aspartate + NADPH + H+ <=> L-Aspartate4-semialdehyde + NADP + Phosphate in the cytosol. Aspartate-Semialdehyde Dehydrogenase (EC 1.2.1.11), encoded by kci:CKCE_0405.